Glyoxylate and dicarboxylate metabolism in Lactiplantibacillus plantarum
Subsystem of Lactobacillus plantarum strain Lp813 (Tjmoutinho/Lactobacillus), a genome-scale metabolic model of Lactiplantibacillus plantarum. It holds 8 reactions and 7 genes.
The model file names no subsystems; reactions are grouped by the subsystem or pathway that their identifiers have in BiGG, VMH, KEGG or MetaCyc, so a group may be only a fragment of its pathway.

1. (R)-Glycerate:NAD+ oxidoreductase (rxn01280_c), EC 1.1.1.60
   NAD + Glycerate <-> NADH + H+ + Tartronate semialdehyde  (cytosol)
   Genes: 1590_._485_._peg_._2952 or 1590_._485_._peg_._2952

2. (R)-Glycerate:NADP+ oxidoreductase (rxn01281_c), EC 1.1.1.60
   NADP + Glycerate <-> NADPH + H+ + Tartronate semialdehyde  (cytosol)
   Genes: 1590_._485_._peg_._2952 or 1590_._485_._peg_._2952

3. (R,R)-tartrate hydro-lyase (oxaloacetate-forming) (rxn00245_c), EC 4.2.1.32
   Tartrate -> H2O + Oxaloacetate  (cytosol)
   Genes: 1590_._485_._peg_._1183 or 1590_._485_._peg_._1184

4. Glycolate:NADP+ oxidoreductase (rxn00324_c), EC 1.1.1.26, 1.1.1.79
   NADP + Glycolate <-> NADPH + Glyoxalate + H+  (cytosol)
   Genes: 1590_._485_._peg_._1321 and 1590_._485_._peg_._1321

5. Glycolate:NAD+ oxidoreductase (rxn00512_c), EC 1.1.1.26, 1.1.1.29, 1.1.99.14
   NAD + Glycolate <-> NADH + Glyoxalate + H+  (cytosol)
   Genes: (1590_._485_._peg_._1321 and 1590_._485_._peg_._1321) or 1590_._485_._peg_._1321

6. 4-hydroxy-2-oxoglutarate glyoxylate-lyase (pyruvate-forming) (rxn00328_c), EC 4.1.3.16, 4.1.3.42
   4-Hydroxy-2-oxoglutarate <-> Pyruvate + Glyoxalate  (cytosol)
   Genes: (1590_._485_._peg_._2528 and 1590_._485_._peg_._2528) or 1590_._485_._peg_._2528

7. glycine synthase (rxn00908_c), EC 1.4.4.2, 1.8.1.4, 2.1.2.10
   NAD + Glycine + Tetrahydrofolate <-> NADH + CO2 + NH3 + 5-10-Methylenetetrahydrofolate  (cytosol)
   Genes: 1590_._485_._peg_._2821

8. hydroxypyruvate carboxy-lyase (glycolaldehyde-forming) (rxn01014_c), EC 4.1.1.40
   H+ + Hydroxypyruvate <-> CO2 + Glycolaldehyde  (cytosol)
   Genes: 1590_._485_._peg_._1967

Genes: 1590_._485_._peg_._2952, 1590_._485_._peg_._1183, 1590_._485_._peg_._1184, 1590_._485_._peg_._1321, 1590_._485_._peg_._2821, 1590_._485_._peg_._2528, 1590_._485_._peg_._1967